Nucleotides and nucleic acids in Clostridium beijerinckii NCIMB 8052
Subsystem of Clostridium beijerinckii NCIMB 8052 (jmcamza/biotech-strains-gems), a genome-scale metabolic model of Clostridium beijerinckii NCIMB 8052. It holds 5 reactions and 1 gene.
The model file names no subsystems; reactions are grouped by the subsystem or pathway that their identifiers have in BiGG, VMH, KEGG or MetaCyc, so a group may be only a fragment of its pathway.

- H2O + 3'-AMP => Adenosine + Phosphate in the cytosol. 3  nucleotidase  3  AMP (EC 3.1.3.6), encoded by KDJ94_RS03540.
- H2O + 3'-UMP => Phosphate + Uridine in the cytosol. 3  nucleotidase  3  UMP (EC 3.1.3.6), encoded by KDJ94_RS03540.
- H2O + 3'-cmp => Cytidine + Phosphate in the cytosol. 3  nucleotidase  3  cMP (EC 3.1.3.6), encoded by KDJ94_RS03540.
- H2O + 3'-GMP => Guanosine + Phosphate in the cytosol. 3  nucleotidase  guanosine 3  phosphate (EC 3.1.3.6), encoded by KDJ94_RS03540.
- 2 H2O + O2 + Urate => Allantoin + CO2 + Hydrogen peroxide in the cytosol. Uricase (EC 1.7.3.3), no gene assigned.